ammonia assimilation cycle II in Faecalibacterium taiwanense
Subsystem of faecalibacterium_taiwanense (brovolia/bacmodel), a genome-scale metabolic model of Faecalibacterium taiwanense. It holds 5 reactions and 7 genes.

1. glutamine synthetase, putative, EC 6.3.1.2
   ATP + NH3 + Undecaprenyl-diphospho-N-acetylmuramoyl-(N-acetylglucosamine)-L-alanyl-D-glutamyl-L-lysyl-D-alanyl-D-alanine → Phosphate + H+ + ADP + Undecaprenyl-diphospho-N-acetylmuramoyl-(N-acetylglucosamine)-L-alanyl-D-glutaminyl-L-lysyl-D-alanyl-D-alanine  (cytosol)
   Genes: scaffold3_size318724_296 or scaffold3_size318724_297

2. glutamine synthetase, putative, EC 6.3.1.2
   ATP + NH3 + Undecaprenyl-diphospho-N-acetylmuramoyl--N-acetylglucosamine-L-ala-D-glu-meso-2-6-diaminopimeloyl-D-ala-D-ala → Phosphate + H+ + ADP + Undecaprenyl-diphospho-N-acetylmuramoyl-(N-acetylglucosamine)-L-alanyl-D-glutaminyl-meso-2,6-diaminopimeloyl-D-alanyl-D-alanine  (cytosol)
   Genes: scaffold3_size318724_296 or scaffold3_size318724_297

3. L-Glutamate:NADP+ oxidoreductase (deaminating), EC 1.4.1.3, 1.4.1.4
   H2O + NADP + L-Glutamate ⇌ H+ + NADPH + 2-Oxoglutarate + NH3  (cytosol)
   Genes: ((scaffold3_size318724_45 or scaffold5_size311984_34 or scaffold7_size177181_83) and scaffold3_size318724_46) or scaffold3_size318724_48

4. L-Glutamate:ferredoxin oxidoreductase (transaminating), EC 1.4.7.1
   2 H+ + 2-Oxoglutarate + L-Glutamine + 2 Reducedferredoxin → 2 L-Glutamate + 2 Oxidizedferredoxin  (cytosol)
   Genes: scaffold3_size318724_46

5. L-Glutamate:ammonia ligase (ADP-forming), EC 6.3.1.2
   ATP + L-Glutamate + NH3 → Phosphate + H+ + ADP + L-Glutamine  (cytosol)
   Genes: scaffold3_size318724_296 or scaffold3_size318724_297